A KEGG organism pathway
Organism: Campylobacter jejuni subsp. jejuni R14 (Prokaryotes > Bacteria > Campylobacterota > Campylobacter)
Derived from the reference map by orthology, which does not show that the pathway is active here.

## Reactions
L-Methionine => S-Adenosyl-L-methionine. Orthophosphate + Diphosphate + S-Adenosyl-L-methionine <=> ATP + L-Methionine + H2O (R00177, EC 2.5.1.6). Catalysed by S-adenosylmethionine synthetase: H730_06455.
3-Dehydroshikimate => 3,5-Dehydroshikimate. 3-Dehydroshikimate + NADP+ <=> 3,5-Dehydroshikimate + NADPH + H+ (R12885, EC 1.1.1.25). Catalysed by shikimate dehydrogenase: aroE (H730_02590).

Name of this pathway: Biosynthesis of various plant secondary metabolites - Campylobacter jejuni subsp. jejuni R14
KEGG pathway cjer00999
Class: Metabolism > Biosynthesis of other secondary metabolites
